Fluorobenzoate degradation in Bacillus cereus BAG5O 1
Subsystem of AGORA2 Bacillus cereus BAG5O 1, a genome-scale metabolic model of Bacillus cereus BAG5O 1, version 2.01. It holds 3 reactions and 1 gene.

1. 3-fluorocyclohexadiene-cis,cis-1,2-diol-1-carboxylate:NAD+oxidoreductase (decarboxylating)
   3-Fluorocyclohexadiene-cis,cis-1,2-diol-1-carboxylate + NAD+ => 3-Fluorocatechol + CO2 + NADH  (cytosol)
   Genes: WP_000991101.1

2. 4-fluorocyclohexadiene-cis,cis-1,2-diol-1-carboxylate:NAD+oxidoreductase (decarboxylating)
   4-Fluorocyclohexadiene-cis,cis-1,2-diol-1-carboxylate + NAD+ <=> 4-Fluorocatechol + CO2 + NADH  (cytosol)
   Genes: WP_000991101.1

3. 5-Fluorocyclohexadiene-cis,cis-1,2-diol-1-carboxylate:NAD+oxidoreductase (decarboxylating)
   5-Fluorocyclohexadiene-cis,cis-1,2-diol-1-carboxylate + NAD+ <=> 4-Fluorocatechol + CO2 + NADH  (cytosol)
   Genes: WP_000991101.1